One subsystem of lane122s000603_bin.3.o (franciscozorrilla/soil_auxo), a genome-scale metabolic model of an organism or community that the file does not name: 3 reactions.
The model file names no subsystems; reactions are grouped by the subsystem or pathway that their identifiers have in BiGG, VMH, KEGG or MetaCyc, so a group may be only a fragment of its pathway.

reaction | equation | compartment | EC | gene rule | PMID
Betaine-aldehyde dehydrogenase | Betaine aldehyde + H2O + NADP+ -> Glycine betaine + 2 H+ + NADPH | cytosol | 1.2.1.8 | - | -
Glycine betaine demethylase | Glycine betaine + H2O + O2 -> N,N-Dimethylglycine + Formaldehyde + Hydrogen peroxide | cytosol | - | - | -
Dimethylglycine dehydrogenase | N,N-Dimethylglycine + H2O + NAD+ <-> Formaldehyde + H+ + NADH + Sarcosine | cytosol | - | - | -

Subsystem: Alternate Carbon and Nitrogen source, Amines and Polyamines Metabolism